Naphthalene degradation in Corynebacterium efficiens YS-314
Subsystem of KBase model GCF_000011305.1, a genome-scale metabolic model of Corynebacterium efficiens YS-314. It holds 3 reactions and 1 gene.
The model file names no subsystems; reactions are grouped by the subsystem or pathway that their identifiers have in BiGG, VMH, KEGG or MetaCyc, so a group may be only a fragment of its pathway.

1. salicylate,NADH:oxygen oxidoreductase (1-hydroxylating,decarboxylating), EC 1.14.13.1
   NADH + O2 + 2 H+ + 3-Methylsalicylate => H2O + NAD + CO2 + 3-Methylcatechol  (cytosol)
   Genes: CE_RS00830

2. salicylate,NADH:oxygen oxidoreductase (1-hydroxylating,decarboxylating), EC 1.14.13.1
   NADH + O2 + 2 H+ + m-Cresotic acid => H2O + NAD + CO2 + 4-Methylcatechol  (cytosol)
   Genes: CE_RS00830

3. salicylate,NADH:oxygen oxidoreductase (1-hydroxylating,decarboxylating), EC 1.14.13.1
   NADH + O2 + 2 H+ + 4-Hydroxymethylsalicylate => H2O + NAD + CO2 + 4-Hydroxymethylcatechol  (cytosol)
   Genes: CE_RS00830